Cardiolipin Biosynthesis CL(i-12:0/22:0/i-22:0/a-25:0) (SMP0339763, PW345501)

Organism: Mus musculus
Category: Metabolite Pathway / Metabolic
Propagated by homology from PW255105

Description:
Cardiolipin (CL) is an important component of the inner mitochondrial membrane where it constitutes about 20% of the total lipid composition. It is essential for the optimal function of numerous enzymes that are involved in mitochondrial energy metabolism (Wikipedia). Cardiolipin biosynthesis occurs mainly in the mitochondria, but there also exists an alternative synthesis route for CDP-diacylglycerol that takes place in the endoplasmic reticulum. This second route may supplement this pathway. All membrane-localized enzymes are coloured dark green in the image. First, dihydroxyacetone phosphate (or glycerone phosphate) from glycolysis is used by the cytosolic enzyme glycerol-3-phosphate dehydrogenase [NAD(+)] to synthesize sn-glycerol 3-phosphate. Second, the mitochondrial outer membrane enzyme glycerol-3-phosphate acyltransferase esterifies an acyl-group to the sn-1 position of sn-glycerol 3-phosphate to form 1-acyl-sn-glycerol 3-phosphate (lysophosphatidic acid or LPA). Third, the enzyme 1-acyl-sn-glycerol-3-phosphate acyltransferase converts LPA into phosphatidic acid (PA or 1,2-diacyl-sn-glycerol 3-phosphate) by esterifying an acyl-group to the sn-2 position of the glycerol backbone. PA is then transferred to the inner mitochondrial membrane to continue cardiolipin synthesis. Fourth, magnesium-dependent phosphatidate cytidylyltransferase catalyzes the conversion of PA into CDP-diacylglycerol. Fifth, CDP-diacylglycerol--glycerol-3-phosphate 3-phosphatidyltransferase synthesizes phosphatidylglycerophosphate (PGP). Sixth, phosphatidylglycerophosphatase and protein-tyrosine phosphatase dephosphorylates PGP to form phosphatidylglycerol (PG). Last, cardiolipin synthase catalyzes the synthesis of cardiolipin by transferring a phosphatidyl group from a second CDP-diacylglycerol to PG. It requires a divalent metal cation cofactor.

Proteins:
Glycerol-3-phosphate dehydrogenase [NAD(+)], cytoplasmic (Gpd1, P13707); Glycerol-3-phosphate dehydrogenase [NAD(+)], cytoplasmic (Gpd1, Q5DTS5); 1-Acyl-sn-glycerol-3-phosphate acyltransferase epsilon (Agpat5, Q9D1E8); 1-acyl-sn-glycerol-3-phosphate acyltransferase epsilon (Agpat5, Q8CGN6); Phosphatidate cytidylyltransferase 2 (Cds2, Q99L43); Phosphatidate cytidylyltransferase 2 (Cds2, Q6NSU1); CDP-diacylglycerol--glycerol-3-phosphate 3-phosphatidyltransferase, mitochondrial (Pgs1, Q8BHF7); CDP-diacylglycerol--glycerol-3-phosphate 3-phosphatidyltransferase, mitochondrial (Pgs1, Q8R4R7); Phosphatidylglycerophosphatase and protein-tyrosine phosphatase 1 (Ptpmt1, Q66GT5); Phosphatidylglycerophosphatase and protein-tyrosine phosphatase 1 (Ptpmt1, Q9D622); Glycerol-3-phosphate acyltransferase; Cardiolipin synthase

Genes in the diagram:
Gpam, Crls1

Metabolites:
CDP-DG(i-22:0/a-25:0); Coenzyme A; Cytidine monophosphate; Cytidine triphosphate; Dihydroxyacetone phosphate; Docosanoyl-CoA; Glycerol 3-phosphate; Hydrogen Ion; Isododecanoyl-CoA; LysoPA(i-12:0/0:0); NAD; NADH; PG(16:0/16:0); Phosphate; Pyrophosphate; Water

Reactions among these elements:
1. Dihydroxyacetone phosphate + NADH => Glycerol 3-phosphate + NAD; enzyme: Glycerol-3-phosphate dehydrogenase [NAD(+)], cytoplasmic (Gpd1)
2. Isododecanoyl-CoA + Glycerol 3-phosphate => Coenzyme A + LysoPA(i-12:0/0:0); enzyme: Glycerol-3-phosphate acyltransferase

References:
PMID 3027100, PMID 3755721, PMID 3015943, PMID 1721057, PMID 16682971, PMID 16141072